One subsystem of iEZ481_Glc (JuBiotech/Supplement_to_Heinzel_et_al._MaxEnt_2024), a genome-scale metabolic model of an organism or community that the file does not name: 10 reactions and 10 genes.

reaction | equation | compartment | EC | gene rule | PMID
NCgl0388 | pyr + val-L -> 3mob + ala-L | cytoplasm | - | NCgl0388 | -
alr | ala-L -> ala-D | cytoplasm | - | alr | -
ALA-D_deg | h2o + ala-D + fad -> pyr + nh3 + fadh2 | cytoplasm | - | D-Ala_degrade | -
aspB | oaa + glu-L <-> akg + asp-L | cytoplasm | - | aspB | -
ALA-B_deg | akg + ala-B -> glu-L + malts | cytoplasm | - | bALA_degrade | -
msmA | nad + coa + malts -> h + nadh + co2 + accoa | cytoplasm | - | msmA | -
NCgl2116 | atp + asp-L + nh3 -> amp + ppi + asn-L | cytoplasm | - | NCgl2116 | -
aspn | h2o + asn-L -> asp-L + nh3 | cytoplasm | - | asp | -
ltsA | atp + h2o + gln-L + asp-L -> amp + glu-L + ppi + asn-L | cytoplasm | - | ltsA | -
aspA | asp-L <-> fum + nh3 | cytoplasm | - | aspA | -

Genes: NCgl0388, alr, aspB, NCgl2116, ltsA, aspA, bALA_degrade, asp, D-Ala_degrade, msmA

Subsystem: Alanine and Aspartate Metabolism